One subsystem of Genome-scale model of Yarrowia lipolytica W29 (yhong075-sketch/iyali26_gem), a genome-scale metabolic model of Yarrowia lipolytica: 24 reactions and 13 genes.

- pyruvate + 2-oxobutanoate → (S)-2-acetyl-2-hydroxybutanoate + CO2 in the mitochondria. 2-aceto-2-hydroxybutanoate synthase (EC 2.2.1.6), encoded by YALI1_C00293g [YALI1C00293g] or (YALI1_C13355g [YALI1C13355g] and YALI1_C00293g [YALI1C00293g]).
- H+_p+1 + (S)-2-acetyl-2-hydroxybutanoate + NADPH → NADP(+)_C21H28N7O17P3 + (2R,3R)-2,3-dihydroxy-3-methylpentanoate in the mitochondria. ketol-acid reductoisomerase (2-aceto-2-hydroxybutanoate) (EC 1.1.1.86), encoded by YALI1_D03952g [YALI1D03952g].
- (2R,3R)-2,3-dihydroxy-3-methylpentanoate → H2O + (S)-3-methyl-2-oxopentanoate + H+_p+1 in the mitochondria. dihydroxy-acid dehydratase (2,3-dihydroxy-3-methylpentanoate) (EC 4.2.1.9), encoded by YALI1_C32276g [YALI1C32276g].
- 2-oxoglutarate + L-isoleucine ⇌ L-glutamate + (S)-3-methyl-2-oxopentanoate + H+_p+1 in the mitochondria. isoleucine transaminase (EC 2.6.1.42), encoded by COBRAProtein36 [YALI1D01431g].
- 2-oxoglutarate + L-leucine ⇌ L-glutamate + 4-methyl-2-oxopentanoate in the mitochondria. leucine transaminase (EC 2.6.1.42, 2.6.1.1, 2.6.1.57, 2.6.1.67, 2.6.1.88, 2.6.1.6), encoded by COBRAProtein36 [YALI1D01431g].
- 2-oxoglutarate + L-valine ⇌ L-glutamate + 3-methyl-2-oxobutanoate in the mitochondria. valine transaminase, mitochondiral (EC 2.6.1.42, 2.6.1.6), encoded by COBRAProtein36 [YALI1D01431g].
- H2O + 3-methyl-2-oxobutanoate + acetyl-CoA → 2-isopropylmalate + CoA in the mitochondria. 2-isopropylmalate synthase (EC 2.3.3.13), encoded by YALI1_B09592g [YALI1B09592g].
- (2S)-2-isopropyl-3-oxosuccinate → CO2 + 4-methyl-2-oxopentanoate in the mitochondria. 2-oxo-4-methyl-3-carboxypentanoate decarboxylation (EC 1.1.1.85), encoded by COBRAProtein36 [YALI1D01431g].
- (2R,3S)-3-isopropylmalate ⇌ H2O + 2-isopropylmaleic acid + 2 H+_p+1 in the cytoplasm. 3-isopropylmalate dehydratase (EC 4.2.1.33), encoded by YALI1_B02345g [YALI1B02345g].
- H2O + 2-isopropylmaleic acid + 2 H+_p+1 ⇌ 2-isopropylmalate in the cytoplasm. 2-isopropylmalate hydratase (EC 4.2.1.33), encoded by YALI1_B02345g [YALI1B02345g].
- (2R,3S)-3-isopropylmalate + NAD → (2S)-2-isopropyl-3-oxosuccinate + NADH in the cytoplasm. 3-isopropylmalate dehydrogenase (EC 1.1.1.85), encoded by COBRAProtein47 [YALI1C00464g].
- (2S)-2-isopropyl-3-oxosuccinate → 4-methyl-2-oxopentanoate + CO2 in the cytoplasm. 2-oxo-4-methyl-3-carboxypentanoate decarboxylation (EC 1.1.1.85), encoded by COBRAProtein36 [YALI1D01431g]. Closed in the default model.
- 2 pyruvate → H+_p+1 + CO2 + 2-acetyllactic acid in the mitochondria. acetolactate synthase (EC 1.1.1.86, 2.2.1.6), encoded by YALI1_C00293g [YALI1C00293g] or (YALI1_C13355g [YALI1C13355g] and YALI1_C00293g [YALI1C00293g]).
- (R)-2,3-dihydroxy-3-methylbutanoate → H2O + 3-methyl-2-oxobutanoate in the mitochondria. dihydroxy-acid dehydratase (2,3-dihydroxy-3-methylbutanoate) (EC 4.2.1.9), encoded by YALI1_C32276g [YALI1C32276g].
- 2-oxoglutarate + L-isoleucine → L-glutamate + (S)-3-methyl-2-oxopentanoate + H+_p+1 in the cytoplasm. isoleucine transaminase (EC 2.6.1.42), encoded by COBRAProtein36 [YALI1D01431g]. Closed in the default model.
- ATP + L-isoleucine + tRNA(Ile) → AMP + diphosphate + Ile-tRNA(Ile) in the cytoplasm. isoleucyl-tRNA synthetase (EC 6.1.1.5), encoded by COBRAProtein454 [YALI1A00309g].
- ATP + L-isoleucine + tRNA(Ile), mitchondrial → AMP + diphosphate + Ile-tRNA(Ile) in the mitochondria. isoleucyl-tRNA synthetase (EC 6.1.1.5), encoded by YALI1_C15180g [YALI1C15180g].
- 2-oxoglutarate + L-leucine → L-glutamate + 4-methyl-2-oxopentanoate in the cytoplasm. leucine transaminase (EC 2.6.1.42, 2.6.1.1, 2.6.1.57, 2.6.1.67, 2.6.1.88, 2.6.1.6), encoded by COBRAProtein36 [YALI1D01431g]. Closed in the default model.
- ATP + L-leucine + tRNA(Leu) → AMP + diphosphate + Leu-tRNA(Leu) in the cytoplasm. leucyl-tRNA synthetase (EC 6.1.1.4), encoded by COBRAProtein475 [YALI1E29319g].
- ATP + L-leucine + tRNA(Leu), mitchondrial → AMP + diphosphate + Leu-tRNA(Leu) in the mitochondria. leucyl-tRNA synthetase (EC 6.1.1.4), encoded by YALI1_F03527g [YALI1F03527g].
- 2-oxoglutarate + L-valine → L-glutamate + 3-methyl-2-oxobutanoate in the cytoplasm. valine transaminase (EC 2.6.1.42, 2.6.1.6), encoded by COBRAProtein36 [YALI1D01431g]. Closed in the default model.
- H2O + 3-methyl-2-oxobutanoate + acetyl-CoA → 2-isopropylmalate + CoA in the cytoplasm. 2-isopropylmalate synthase (EC 2.3.3.13), encoded by YALI1_B09592g [YALI1B09592g].
- ATP + L-valine + tRNA(Val) → AMP + diphosphate + Val-tRNA(Val) in the cytoplasm. valyl-tRNA synthetase (EC 6.1.1.9), encoded by YALI1_F26873g [YALI1F26873g].
- ATP + L-valine + tRNA(Val), mitchondrial → AMP + diphosphate + Val-tRNA(Val) in the mitochondria. valyl-tRNA synthetase (EC 6.1.1.9), encoded by YALI1_F26873g [YALI1F26873g].

Genes: YALI1_C00293g, YALI1_C13355g, YALI1_B02345g, YALI1_B09592g, COBRAProtein36, COBRAProtein47, YALI1_C32276g, COBRAProtein454, YALI1_C15180g, YALI1_D03952g, COBRAProtein475, YALI1_F03527g, YALI1_F26873g

Subsystem: Valine, leucine and isoleucine biosynthesis